# beta-Lactam resistance - Synechococcus sp. KORDI-52
KEGG pathway synd01501
Organism: Synechococcus sp. KORDI-52 (Prokaryotes > Bacteria > Cyanobacteriota > Synechococcus)
Genes are placed on KEGG's reference pathway by orthology. The organism may not use every step.
Class: Human Diseases > Drug resistance: antimicrobial

## Interactions and regulation (reference wiring, genes placed by orthology)
- Key: -> activation, -| inhibition, => induced expression, =| repressed expression, --- binding, -+- dissociation, ..> indirect effect, -/- lost interaction, ... state change.
- KR52_06525 [penP] -| beta-Lactam antibiotics
- beta-Lactam antibiotics -| KR52_12910 [mrcA]; KR52_02220 [mrdA]; KR52_13425 [ftsI]; the complex of KR52_01990 [acrB]/KR52_04675 [acrB] + KR52_01985 [acrA]/KR52_04670 [acrA]/KR52_04770 [acrA]

## Genes
- KR52_06525: beta-lactamase [K17836; EC 3.5.2.6]
- KR52_01985: hypothetical protein [K03585]
- KR52_04670: secretion protein HlyD [K03585]
- KR52_04770: hypothetical protein [K03585]
- KR52_01990: RND transporter [K18138]
- KR52_04675: RND transporter [K18138]
- KR52_12910: carboxypeptidase [K05366; EC 2.4.99.28, 3.4.16.4]
- KR52_02220: penicillin-binding protein [K05515; EC 3.4.16.4]
- KR52_13425: cell division protein FtsI [K03587; EC 3.4.16.4]
